BbigeminaBOND (maureencarey/paradigm): Cysteine Metabolism
Organism: an organism or community that the file does not name
7 reactions and 14 genes.
The model file names no subsystems; reactions are grouped by the subsystem or pathway that their identifiers have in BiGG, VMH, KEGG or MetaCyc, so a group may be only a fragment of its pathway.

1. Alanyl aminopeptidase (cys-gly), EC 3.4.13.18, 3.4.11.23, 3.4.13.-, 3.4.11.1, 3.4.11.2
   Cys Gly + H2O → L-Cysteine + Glycine  (cytosol)
   Genes: BBBOND_0204810-t26_1-p1 or BBBOND_0206170-t26_1-p1 or BBBOND_0208790-t26_1-p1

2. Sulfate adenyltransferase, EC 2.7.7.4
   ATP + GTP + H2O + Sulfate → Adenosine 5'-phosphosulfate + GDP + Phosphate + Diphosphate  (cytosol)
   Genes: BBBOND_0102960-t26_1-p1 or BBBOND_0108320-t26_1-p1 or BBBOND_0108330-t26_1-p1 or BBBOND_0200430-t26_1-p1 or BBBOND_0203130-t26_1-p1 or BBBOND_0302820-t26_1-p1

3. Adenylyl-sulfate kinase, EC 2.7.1.25
   Adenosine 5'-phosphosulfate + ATP → ADP + H+ + 3'-Phosphoadenylyl sulfate  (cytosol)
   Genes: BBBOND_0108330-t26_1-p1

4. Phosphoadenylyl-sulfate reductase (thioredoxin), EC 1.8.4.8
   3'-Phosphoadenylyl sulfate + Reduced thioredoxin → 2 H+ + Adenosine 3',5'-bisphosphate + Sulfite + Oxidized thioredoxin  (cytosol)
   Genes: BBBOND_0106620-t26_1-p1 or BBBOND_0203880-t26_1-p1

5. 3',5'-bisphosphate nucleotidase, EC 3.1.3.7, 3.1.3.97
   H2O + Adenosine 3',5'-bisphosphate → AMP + Phosphate  (cytosol)

6. Sulfite reductase (NADPH2), EC 1.8.1.2
   5 H+ + 3 NADPH + Sulfite → 3 H2O + Hydrogen sulfide + 3 NADP+  (cytosol)
   Genes: BBBOND_0106880-t26_1-p1 or BBBOND_0206610-t26_1-p1

7. Phosphoadenylyl-sulfate reductase (glutaredoxin), EC 1.8.4.8
   Glutaredoxin (reduced) + 3'-Phosphoadenylyl sulfate → Glutaredoxin (oxidized) + 2 H+ + Adenosine 3',5'-bisphosphate + Sulfite  (cytosol)
   Genes: BBBOND_0204220-t26_1-p1

Genes: BBBOND_0204810-t26_1-p1, BBBOND_0206170-t26_1-p1, BBBOND_0208790-t26_1-p1, BBBOND_0102960-t26_1-p1, BBBOND_0108320-t26_1-p1, BBBOND_0108330-t26_1-p1, BBBOND_0200430-t26_1-p1, BBBOND_0203130-t26_1-p1, BBBOND_0302820-t26_1-p1, BBBOND_0106620-t26_1-p1, BBBOND_0203880-t26_1-p1, BBBOND_0204220-t26_1-p1, BBBOND_0106880-t26_1-p1, BBBOND_0206610-t26_1-p1